Quorum sensing - Burkholderia mallei FMH 23344
KEGG pathway bmaf02024
Organism: Burkholderia mallei FMH 23344 (Prokaryotes > Bacteria > Betaproteobacteria > Burkholderia)
Projected from a reference pathway through KEGG orthologs, so not all of it need apply to this organism.
Class: Cellular Processes > Cellular community - prokaryotes

[Interactions and regulation (reference wiring, genes placed by orthology)]
  DM51_5000 [rhlI] is linked to DM51_4998 [solR] via N-Octanoyl-L-homoserine lactone.
  DM51_4998 [solR] induces expression of DM51_5000 [rhlI], DM51_3278 [cciI] and DM51_3277 [cciR].
  DM51_4998 [solR] acts indirectly on DM51_3262 [zmpA] and DM51_4213 [zmpB].
  DM51_3278 [cciI] is linked to DM51_3277 [cciR] via N-Hexanoyl-L-homoserine lactone.
  DM51_3277 [cciR] represses expression of DM51_5000 [rhlI], DM51_3278 [cciI] and DM51_3277 [cciR].
  DM51_3277 [cciR] acts indirectly on DM51_3262 [zmpA] and DM51_4213 [zmpB].
  DM51_1907 [crp] induces expression of DM51_124 [zur].
  DM51_4998 [solR] induces expression of DM51_1468 [qsmR].
  DM51_1468 [qsmR] induces expression of flhC and DM51_2482 [flhD].

[Genes]
  hfq (DM51_999): RNA chaperone Hfq [K03666]
  hfq (DM51_1058): RNA chaperone Hfq [K03666]
  trpE (DM51_4255): anthranilate synthase component I [K01657; EC 4.1.3.27]
  DM51_4254: glutamine amidotransferase of anthranilate synthase/aminodeoxychorismate synthase family protein [K01658; EC 4.1.3.27]
  DM51_5000: autoinducer synthetase family protein [K13061; EC 2.3.1.184]
  DM51_4182: alpha/beta hydrolase family protein [K18100; EC 2.4.1.-]
  DM51_4604: alpha/beta hydrolase family protein [K18100; EC 2.4.1.-]
  DM51_4605: hypothetical protein [K18101; EC 2.4.1.-]
  DM51_4608: rhamnosyltransferase family protein [K12990; EC 2.4.1.-]
  DM51_4188: rhamnosyltransferase family protein [K12990; EC 2.4.1.-]
  DM51_1980: 3-deoxy-7-phosphoheptulonate synthase [K01626; EC 2.5.1.54]
  DM51_4669: 3-deoxy-7-phosphoheptulonate synthase [K01626; EC 2.5.1.54]
  DM51_2482: flagellar transcriptional activator family protein [K02403]
  flhC (DM51_2481): flagellar transcriptional regulator FlhC [K02402]
  DM51_1549: hypothetical protein [K07667]
  DM51_2673: bacterial extracellular solute-binding family protein [K02055]
  DM51_3102: bacterial extracellular solute-binding family protein [K02055]
  DM51_3513: bacterial extracellular solute-binding family protein [K02055]
  DM51_4154: bacterial extracellular solute-binding family protein [K02055]
  DM51_2674: binding--dependent transport system inner membrane component family protein [K02053]
  DM51_2676: binding--dependent transport system inner membrane component family protein [K02053]
  DM51_3512: binding--dependent transport system inner membrane component family protein [K02053]
  DM51_3515: binding--dependent transport system inner membrane component family protein [K02053]
  DM51_4156: putative binding-protein-dependent transport systems inner membrane component [K02053]
  DM51_4155: binding--dependent transport system inner membrane component family protein [K02054]
  DM51_2677: ABC transporter family protein [K02052]
  DM51_3514: ABC transporter family protein [K02052]
  DM51_4153: ABC transporter family protein [K02052]
  DM51_2577: receptor ligand binding region family protein [K01999]
  DM51_359: receptor ligand binding region family protein [K01999]
  DM51_2297: periplasmic binding domain protein [K01999]
  DM51_2518: receptor ligand binding region family protein [K01999]
  DM51_2548: periplasmic binding domain protein [K01999]
  DM51_2552: receptor ligand binding region family protein [K01999]
  DM51_1514: periplasmic binding domain protein [K01999]
  DM51_4371: receptor ligand binding region family protein [K01999]
  DM51_882: receptor ligand binding region family protein [K01999]
  DM51_2298: branched-chain amino acid transport system / permease component family protein [K01997]
  DM51_1643: branched-chain amino acid transport system / permease component family protein [K01997]
  DM51_2549: branched-chain amino acid transport system / permease component family protein [K01997]
  DM51_2553: branched-chain amino acid transport system / permease component family protein [K01997]
  DM51_662: branched-chain amino acid transport system / permease component family protein [K01997]
  DM51_2554: branched-chain amino acid transport system / permease component family protein [K01995]
  DM51_663: branched-chain amino acid transport system / permease component family protein [K01995]
  DM51_2299: branched-chain amino acid transport system / permease component family protein [K01998]
  DM51_1642: branched-chain amino acid transport system / permease component family protein [K01998]
  DM51_2550: branched-chain amino acid transport system / permease component family protein [K01998]
  DM51_2300: ABC transporter family protein [K01995]
  DM51_1641: ABC transporter family protein [K01995]
  DM51_2546: ABC transporter family protein [K01995]
  DM51_2301: ABC transporter family protein [K01996]
  DM51_1640: ABC transporter family protein [K01996]
  DM51_2547: ABC transporter family protein [K01996]
  DM51_2555: ABC transporter family protein [K01996]
  DM51_664: ABC transporter family protein [K01996]
  DM51_4998: sigma-70, region 4 family protein [K19666]
  DM51_3278: autoinducer synthetase family protein [K20250; EC 2.3.1.184]
  DM51_3277: bacterial regulatory s, luxR family protein [K19731]
  DM51_3262: thermolysin metallopeptidase, catalytic domain protein [K20273]
  DM51_4213: peptidase propeptide and YPEB domain protein [K20274]
  DM51_4347: AMP-binding enzyme family protein [K01897; EC 6.2.1.3]
  DM51_996: AMP-binding enzyme family protein [K01897; EC 6.2.1.3]
  DM51_163: AMP-binding enzyme family protein [K01897; EC 6.2.1.3]
  DM51_1907: cyclic nucleotide-binding domain protein [K10914]
  DM51_124: ferric uptake regulator family protein [K09823]
  DM51_1468: iclR helix-turn-helix domain protein [K20329]
  ribA (DM51_5001): GTP cyclohydrolase II [K01497; EC 3.5.4.25]
  DM51_4725: GTP cyclohydrolase II family protein [K01497; EC 3.5.4.25]
  DM51_4726: WD domain, G-beta repeat family protein [K20332]
  ribD (DM51_1798): riboflavin biosynthesis protein RibD [K11752; EC 3.5.4.26, 1.1.1.193]
  DM51_4722: efflux transporter, RND family, MFP subunit [K18306]
  DM51_4723: acrB/AcrD/AcrF family protein [K18307]
  DM51_111: efflux transporter, outer membrane factor (OMF) lipo, NodT family protein [K18139]
  DM51_4724: efflux transporter, outer membrane factor (OMF) lipo, NodT family protein [K18139]
  DM51_3902: efflux transporter, outer membrane factor (OMF) lipo, NodT family protein [K18139]
  DM51_4080: bacterial extracellular solute-binding s, 5 Middle family protein [K15580]
  DM51_4081: binding--dependent transport system inner membrane component family protein [K15581]
  DM51_4082: binding--dependent transport system inner membrane component family protein [K15582]
  DM51_4083: hypothetical protein [K15583]
  DM51_4084: hypothetical protein [K10823]
  DM51_4921: bacterial extracellular solute-binding s, 5 Middle family protein [K02035]
  DM51_4932: bacterial extracellular solute-binding s, 5 Middle family protein [K02035]
  DM51_4933: binding--dependent transport system inner membrane component family protein [K02033]
  DM51_4934: binding--dependent transport system inner membrane component family protein [K02034]
  DM51_4935: ABC transporter family protein [K02031]
  DM51_4936: ABC transporter family protein [K02032]
  yidC (DM51_2987): membrane protein insertase, YidC/Oxa1 family [K03217]
  DM51_4910: subtilase family protein [K14645; EC 3.4.21.-]
  secE (DM51_2281): preprotein translocase, SecE subunit [K03073]
  secG (DM51_1509): preprotein translocase, SecG subunit [K03075]
  secY (DM51_2246): preprotein translocase, SecY subunit [K03076]
  yajC (DM51_2026): preprotein translocase, YajC subunit [K03210]
  secA (DM51_2177): preprotein translocase, SecA subunit [K03070; EC 7.4.2.8]
  ftsY (DM51_2724): signal recognition particle-docking protein FtsY [K03110]
  secB (DM51_2799): protein-export chaperone SecB [K03071]
  ffh (DM51_2149): signal recognition particle protein [K03106; EC 3.6.5.4]
  DM51_370: phospholipase C, phosphocholine-specific [K01114; EC 3.1.4.3]
  DM51_989: phosphoesterase family protein [K01114; EC 3.1.4.3]
  DM51_3852: phospholipase C, phosphocholine-specific [K01114; EC 3.1.4.3]
  DM51_4649: phosphoesterase family protein [K01114; EC 3.1.4.3]
  DM51_4329: phosphoesterase family protein [K01114; EC 3.1.4.3]
